# Cardiolipin Biosynthesis CL(22:5(4Z,7Z,10Z,13Z,16Z)/20:3(11Z,14Z,17Z)/18:4(6Z,9Z,12Z,15Z)/22:5(4Z,7Z,10Z,13Z,16Z)) (SMP0334518)

Organism: Mus musculus
Category: Metabolite Pathway / Metabolic

## Reactions among these elements
1. Dihydroxyacetone phosphate + NADH => Glycerol 3-phosphate + NAD; enzyme: Glycerol-3-phosphate dehydrogenase [NAD(+)], cytoplasmic (Gpd1)
2. Osbondoyl-CoA + Glycerol 3-phosphate => Coenzyme A + LysoPA(22:5(4Z,7Z,10Z,13Z,16Z)/0:0); enzyme: Glycerol-3-phosphate acyltransferase (Gpam)

## Proteins
Glycerol-3-phosphate dehydrogenase [NAD(+)], cytoplasmic (Gpd1, P13707); Glycerol-3-phosphate dehydrogenase [NAD(+)], cytoplasmic (Gpd1, Q5DTS5); 1-Acyl-sn-glycerol-3-phosphate acyltransferase epsilon (Agpat5, Q9D1E8); 1-acyl-sn-glycerol-3-phosphate acyltransferase epsilon (Agpat5, Q8CGN6); Phosphatidate cytidylyltransferase 2 (Cds2, Q99L43); Phosphatidate cytidylyltransferase 2 (Cds2, Q6NSU1); CDP-diacylglycerol--glycerol-3-phosphate 3-phosphatidyltransferase, mitochondrial (Pgs1, Q8BHF7); CDP-diacylglycerol--glycerol-3-phosphate 3-phosphatidyltransferase, mitochondrial (Pgs1, Q8R4R7); Phosphatidylglycerophosphatase and protein-tyrosine phosphatase 1 (Ptpmt1, Q66GT5); Phosphatidylglycerophosphatase and protein-tyrosine phosphatase 1 (Ptpmt1, Q9D622); Glycerol-3-phosphate acyltransferase; Cardiolipin synthase

## Genes in the diagram
Gpam, Crls1

## Metabolites
Coenzyme A; Cytidine monophosphate; Cytidine triphosphate; Dihydroxyacetone phosphate; Eicosatrienoyl-CoA; Glycerol 3-phosphate; Hydrogen Ion; LysoPA(22:5(4Z,7Z,10Z,13Z,16Z)/0:0); NAD; NADH; Osbondoyl-CoA; PG(16:0/16:0); Phosphate; Pyrophosphate; Water

## Summary
Cardiolipin (CL) is an important component of the inner mitochondrial membrane where it constitutes about 20% of the total lipid composition. It is essential for the optimal function of numerous enzymes that are involved in mitochondrial energy metabolism (Wikipedia). Cardiolipin biosynthesis occurs mainly in the mitochondria, but there also exists an alternative synthesis route for CDP-diacylglycerol that takes place in the endoplasmic reticulum. This second route may supplement this pathway. All membrane-localized enzymes are coloured dark green in the image. First, dihydroxyacetone phosphate (or glycerone phosphate) from glycolysis is used by the cytosolic enzyme glycerol-3-phosphate dehydrogenase [NAD(+)] to synthesize sn-glycerol 3-phosphate. Second, the mitochondrial outer membrane enzyme glycerol-3-phosphate acyltransferase esterifies an acyl-group to the sn-1 position of sn-glycerol 3-phosphate to form 1-acyl-sn-glycerol 3-phosphate (lysophosphatidic acid or LPA). Third, the enzyme 1-acyl-sn-glycerol-3-phosphate acyltransferase converts LPA into phosphatidic acid (PA or 1,2-diacyl-sn-glycerol 3-phosphate) by esterifying an acyl-group to the sn-2 position of the glycerol backbone. PA is then transferred to the inner mitochondrial membrane to continue cardiolipin synthesis. Fourth, magnesium-dependent phosphatidate cytidylyltransferase catalyzes the conversion of PA into CDP-diacylglycerol. Fifth, CDP-diacylglycerol--glycerol-3-phosphate 3-phosphatidyltransferase synthesizes phosphatidylglycerophosphate (PGP). Sixth, phosphatidylglycerophosphatase and protein-tyrosine phosphatase dephosphorylates PGP to form phosphatidylglycerol (PG). Last, cardiolipin synthase catalyzes the synthesis of cardiolipin by transferring a phosphatidyl group from a second CDP-diacylglycerol to PG. It requires a divalent metal cation cofactor.

## References
PMID 3027100, PMID 3755721, PMID 3015943, PMID 1721057, PMID 16682971, PMID 16141072